Glycosphingolipid biosynthesis-ganglio series in Homo sapiens
Subsystem of blankName (saracardoso/Metabolic_Models), a genome-scale metabolic model of Homo sapiens. It holds 32 reactions and 24 genes.

1. MAR00815, EC 2.4.1.92
   LacCer pool + UDP-N-acetyl-D-galactosamine => GA2 + H+ + UDP  (cytosol)
   Genes: B4GALNT1

2. MAR00816, EC 2.4.1.62
   GA2 + UDP-galactose => GA1 + H+ + UDP  (cytosol)
   Genes: B3GALT4

3. MAR00817, EC 2.4.99.4
   CMP-N-acetylneuraminate + GA1 => CMP + GM1b + H+  (cytosol)
   Genes: ST3GAL1 or ST3GAL4 or ST3GAL2

4. MAR00822, EC 2.4.99.-
   CMP-N-acetylneuraminate + GM1b => CMP + GD1c + H+  (cytosol)
   Genes: ST8SIA5 Closed in the default model.

5. MAR00823, EC 2.4.99.-, 2.4.99.7
   CMP-N-acetylneuraminate + GM1b => CMP + GD1a + H+  (cytosol)
   Genes: ST6GALNAC5 or ST6GALNAC4 or ST6GALNAC6 or ST6GALNAC3

6. MAR00838, EC 3.2.1.18
   GD1a + H2O => GM1 + N-acetylneuraminate  (cytosol)
   Genes: NEU2 or NEU3 or NEU4 or NEU1

7. MAR00830, EC 3.2.1.23
   GM1 + H2O => galactose + GM2  (cytosol)
   Genes: LCT and GLB1L and GLB1 and TMPPE

8. MAR00828, EC 3.2.1.52
   GM2 + H2O => GM3 + N-acetylgalactosamine  (cytosol)
   Genes: HEXB or HEXD or HEXA

9. MAR00825, EC 3.2.1.18
   GM3 + H2O => LacCer pool + N-acetylneuraminate  (cytosol)
   Genes: NEU2 or NEU3 or NEU4 or NEU1

10. MAR00824, EC 2.4.99.9
   CMP-N-acetylneuraminate + LacCer pool => CMP + GM3 + H+  (cytosol)
   Genes: ST3GAL5

11. MAR00827, EC 2.4.1.92
   GM3 + UDP-N-acetyl-D-galactosamine => GM2 + H+ + UDP  (cytosol)
   Genes: B4GALNT1

12. MAR00829, EC 2.4.1.62
   GM2 + UDP-galactose => GM1 + H+ + UDP  (cytosol)
   Genes: B3GALT4

13. MAR00837, EC 2.4.99.4
   CMP-N-acetylneuraminate + GM1 => CMP + GD1a + H+  (cytosol)
   Genes: ST3GAL1 or ST3GAL4 or ST3GAL2

14. MAR00839, EC 2.4.99.-
   CMP-N-acetylneuraminate + GD1a => CMP + GT1a + H+  (cytosol)
   Genes: ST8SIA5 Closed in the default model.

15. MAR00854, EC 2.4.99.8
   CMP-N-acetylneuraminate + GT1a => CMP + GQ1b + H+  (cytosol)
   Genes: ST8SIA1

16. MAR00847, EC 3.2.1.18
   GQ1b + H2O => GT1b + N-acetylneuraminate  (cytosol)
   Genes: NEU2 or NEU3 or NEU4 or NEU1

17. MAR00845, EC 3.2.1.18
   GT1b + H2O => GD1b + N-acetylneuraminate  (cytosol)
   Genes: NEU2 or NEU3 or NEU4 or NEU1

18. MAR00844, EC 2.4.99.4
   CMP-N-acetylneuraminate + GD1b => CMP + GT1b + H+  (cytosol)
   Genes: ST3GAL1 or ST3GAL4 or ST3GAL2

19. MAR00846, EC 2.4.99.-
   CMP-N-acetylneuraminate + GT1b => CMP + GQ1b + H+  (cytosol)
   Genes: ST8SIA5

20. MAR00848, EC 2.4.99.-
   CMP-N-acetylneuraminate + GT1b => CMP + GQ1balpha + H+  (cytosol)
   Genes: ST6GALNAC6 Closed in the default model.

21. MAR00853, EC 2.4.99.8
   CMP-N-acetylneuraminate + GD1a => CMP + GT1b + H+  (cytosol)
   Genes: ST8SIA1

22. MAR00852, EC 2.4.99.8
   CMP-N-acetylneuraminate + GM1 => CMP + GD1b + H+  (cytosol)
   Genes: ST8SIA1

23. MAR00850, EC 3.2.1.18
   GM2 + H2O => GA2 + N-acetylneuraminate  (cytosol)
   Genes: NEU2 or NEU3 or NEU4 or NEU1

24. MAR00821, EC 3.2.1.52
   GA2 + H2O => LacCer pool + N-acetylgalactosamine  (cytosol)
   Genes: HEXB or HEXD or HEXA

25. MAR00849, EC 2.4.99.9
   CMP-N-acetylneuraminate + GA2 => CMP + GM2 + H+  (cytosol)
   Genes: ST6GALNAC2 or ST3GAL5

26. MAR00851, EC 2.4.99.8
   CMP-N-acetylneuraminate + GM2 => CMP + GD2 + H+  (cytosol)
   Genes: ST8SIA1

27. MAR00843, EC 2.4.1.62
   GD2 + UDP-galactose => GD1b + H+ + UDP  (cytosol)
   Genes: B3GALT4

28. MAR00841, EC 2.4.99.8
   CMP-N-acetylneuraminate + GM3 => CMP + GD3 + H+  (cytosol)
   Genes: ST8SIA1

29. MAR00842, EC 2.4.1.92
   GD3 + UDP-N-acetyl-D-galactosamine => GD2 + H+ + UDP  (cytosol)
   Genes: B4GALNT1 Closed in the default model.

30. MAR00855, EC 2.4.99.8, 2.4.99.-
   CMP-N-acetylneuraminate + GD3 => CMP + GT3 + H+  (cytosol)
   Genes: ST8SIA5 or ST8SIA1

31. MAR00819, EC 3.2.1.23
   GA1 + H2O => GA2 + galactose  (cytosol)
   Genes: LCT and GLB1L and GLB1 and TMPPE Closed in the default model.

32. MAR00820, EC 2.4.99.9
   CMP-N-acetylneuraminate + GA1 => CMP + GM1 + H+  (cytosol)
   Genes: ST3GAL5